2702.337 (emmamglass/bacterialvaginosis_interactions): Sphingolipid metabolism
Organism: Gardnerella vaginalis
6 reactions and 5 genes.
The model file names no subsystems; reactions are grouped by the subsystem or pathway that their identifiers have in BiGG, VMH, KEGG or MetaCyc, so a group may be only a fragment of its pathway.
The model names genes by KEGG entries, such as vir:X953_15095. These are probably homologs, not this organism's own genes.

1. Sulfatide sulfohydrolase (rxn06798_c), EC 3.1.6.1, 3.1.6.8
   Sulfatide + H2O <=> Cerebroside + Sulfate + H+  (cytosol)
   Genes: vir:X953_15095

2. Acylneuraminyl hydrolase (rxn15443_c), EC 3.2.1.18
   5-acetamido-3,5-dideoxy-D-glycero-beta-D-galacto-non-2-ulopyranosonate + Cerebroside <=> GM4 + H2O  (cytosol)
   Genes: gvh:HMPREF9231_0063 or bbp:BBPR_1794

3. R06099 (rxn15402_c), EC 3.2.1.23
   LacCer + H2O <=> alpha-D-Galactose + Glucocerebroside  (cytosol)
   Genes: lrs:PX52LOC_03356 or nao:Y958_30200

4. Palmitoyl-CoA:L-serine C-palmitoyltransferase (decarboxylating) (rxn00948_c), EC 2.3.1.50
   L-Serine + H+ + Palmitoyl-CoA <=> 3-Dehydrosphinganine + CoA + CO2  (cytosol)

5. Sphinganine:NADP+ 3-oxidoreductase (rxn02134_c), EC 1.1.1.102
   Sphinganine + NADP <=> NADPH + H+ + 3-Dehydrosphinganine  (cytosol)

6. ATP:sphinganine 1-phosphotransferase (rxn02133_c), EC 2.7.1.91
   Sphinganine + ATP <=> ADP + H+ + Sphinganine 1-phosphate  (cytosol)